Terpenoid backbone biosynthesis in Staphylococcus aureus M0213
Subsystem of AGORA2 Staphylococcus aureus M0213, a genome-scale metabolic model of Staphylococcus aureus M0213, version 2.01. It holds 8 reactions and 6 genes.

1. 1-deoxy-D-xylulose 5-phosphate synthase, EC 4.1.3.37
   Glyceraldehyde 3-phosphate + H+ + Pyruvate → CO2 + 1-deoxy-D-xylulose 5-phosphate  (cytosol)

2. geranylgeranyltranstransferase, EC 2.5.1.81
   2-trans,6-trans,10-trans-geranylgeranyl diphosphate(3-) + Isopentenyl diphosphate → all-trans-Pentaprenyl diphosphate + Diphosphate  (cytosol)
   Genes: B955_RS15175 or B955_RS15185

3. trans-pentaprenyltranstransferase, EC 2.5.1.90
   Isopentenyl diphosphate + all-trans-Pentaprenyl diphosphate → all-trans-Hexaprenyl diphosphate + Diphosphate  (cytosol)
   Genes: B955_RS15175 or B955_RS15185

4. trans-hexaprenyltranstransferase, EC 2.5.1.30
   all-trans-Hexaprenyl diphosphate + Isopentenyl diphosphate → all-trans-Heptaprenyl diphosphate + Diphosphate  (cytosol)
   Genes: B955_RS15185 and B955_RS15175

5. all-trans-Heptaprenyltransferase, EC 2.5.1.90
   all-trans-Heptaprenyl diphosphate + Isopentenyl diphosphate → all-trans-Octaprenyl diphosphate + Diphosphate  (cytosol)

6. 2-C-methyl-D-erythritol 4-phosphate cytidylyltransferase, EC 2.7.7.60
   2-C-methyl-D-erythritol 4-phosphate + CTP + H+ → 4-(cytidine 5-diphospho)-2-C-methyl-D-erythritol + Diphosphate  (cytosol)
   Genes: B955_RS09380 or B955_RS09385 or B955_RS09405

7. 4-(cytidine 5-diphospho)-2-C-methyl-D-erythritol kinase, EC 2.7.1.148
   4-(cytidine 5-diphospho)-2-C-methyl-D-erythritol + ATP → 2-phospho-4-(cytidine 5-diphospho)-2-C-methyl-D-erythritol + ADP + H+  (cytosol)
   Genes: B955_RS10430

8. prenyl transferase, EC 2.5.1.30
   Farnesyl diphosphate + 4 Isopentenyl diphosphate → all-trans-Heptaprenyl diphosphate + 4 Diphosphate  (cytosol)